Urea cycle in Ligilactobacillus salivarius
Subsystem of Ligilactobacillus_salivarius_MAG_02_testmultiplegenomes (TheMEMOLab/SalmonMicrobialGenomeAtlas_SMGA), a genome-scale metabolic model of Ligilactobacillus salivarius. It holds 3 reactions and 8 genes.

1. N-acetylglutamate synthase (ACGS), EC 2.3.1.1
   Acetyl-CoA + L-glutamate → N-acetyl-L-glutamate(2-) + CoA + H+  (cytosol)
   Genes: Ligilactobacillus_salivarius_MAG_02__testmultiplegenomes.RAST.CDS.2029 or Ligilactobacillus_salivarius_MAG_02__testmultiplegenomes.RAST.CDS.2030 or Ligilactobacillus_salivarius_MAG_02__testmultiplegenomes.RAST.CDS.525 or Ligilactobacillus_salivarius_MAG_02__testmultiplegenomes.RAST.CDS.218 or Ligilactobacillus_salivarius_MAG_02__testmultiplegenomes.RAST.CDS.1226 or Ligilactobacillus_salivarius_MAG_02__testmultiplegenomes.RAST.CDS.2031

2. L-Glutamate 5-Semialdehyde Dehydratase (Spontaneous) (G5SADs)
   L-Glutamate 5-semialdehyde → 1-Pyrroline-5-carboxylate + H2O + H+  (cytosol)

3. Ornithine Decarboxylase (ORNDC), EC 4.1.1.17
   H+ + Ornithine → CO2 + Putrescine  (cytosol)
   Genes: Ligilactobacillus_salivarius_MAG_02__testmultiplegenomes.RAST.CDS.1659 or Ligilactobacillus_salivarius_MAG_02__testmultiplegenomes.RAST.CDS.1058

Genes: Ligilactobacillus_salivarius_MAG_02__testmultiplegenomes.RAST.CDS.2029, Ligilactobacillus_salivarius_MAG_02__testmultiplegenomes.RAST.CDS.2030, Ligilactobacillus_salivarius_MAG_02__testmultiplegenomes.RAST.CDS.525, Ligilactobacillus_salivarius_MAG_02__testmultiplegenomes.RAST.CDS.218, Ligilactobacillus_salivarius_MAG_02__testmultiplegenomes.RAST.CDS.1226, Ligilactobacillus_salivarius_MAG_02__testmultiplegenomes.RAST.CDS.2031, Ligilactobacillus_salivarius_MAG_02__testmultiplegenomes.RAST.CDS.1659, Ligilactobacillus_salivarius_MAG_02__testmultiplegenomes.RAST.CDS.1058